One subsystem of Path2Models BMID000000142698, a genome-scale metabolic model of Corynebacterium ulcerans 809: 14 reactions and 11 genes.
The model assigns no subsystems; reactions are grouped by the KEGG pathway of their KEGG reaction, so a group may be only a fragment of its pathway. Arrows are two-way because the pipeline did not curate directions.

1. alpha-D-Glucose 1-phosphate 1,6-phosphomutase, EC 5.4.2.10, 5.4.2.2, 5.4.2.5, 5.4.2.6, 5.4.2.8
   alpha-D-glucose 6-phosphate(2-) <=> alpha-D-glucose 1-phosphate(2-)  (intracellular)
   Genes: pgm [CULC809_01760]
   KEGG R00959

2. UTP:alpha-D-glucose-1-phosphate uridylyltransferase, EC 2.7.7.9
   H(+) + diphosphate(3-) + UDP-D-glucose(2-) <=> H(+) + UTP (3-) + alpha-D-glucose 1-phosphate(2-)  (intracellular)
   Genes: CULC809_RS03650 [CULC809_00711]
   KEGG R00289

3. UDP-glucose:alpha-D-galactose-1-phosphate uridylyltransferase, EC 2.7.7.12
   alpha-D-galactose 1-phosphate(2-) + UDP-D-glucose(2-) <=> alpha-D-glucose 1-phosphate(2-) + UDP-alpha-D-galactose  (intracellular)
   Genes: galT [CULC809_00855]
   KEGG R00955

4. UDP-glucose 4-epimerase, EC 5.1.3.2
   UDP-D-glucose(2-) <=> UDP-alpha-D-galactose  (intracellular)
   Genes: galE [CULC809_01313]
   KEGG R00291

5. UTP:alpha-D-galactose-1-phosphate uridylyltransferase, EC 2.7.7.10
   H(+) + diphosphate(3-) + UDP-alpha-D-galactose <=> H(+) + UTP (3-) + alpha-D-galactose 1-phosphate(2-)  (intracellular)
   Genes: galT [CULC809_00855]
   KEGG R00502

6. ATP:D-galactose 1-phosphotransferase, EC 2.7.1.6
   H(+) + alpha-D-galactose 1-phosphate(2-) + ADP <=> ATP + D-galactopyranose  (intracellular)
   Genes: galK [CULC809_00856] or CULC809_RS08035 [CULC809_01571]
   KEGG R01092

7. UTP:D-Tagatose 6-phosphate 1-phosphotransferase, EC 2.7.1.11
   2 H(+) + D-tagatose 1,6-bisphosphate + UDP <=> UTP (3-) + D-tagatofuranose 6-phosphate(2-)  (intracellular)
   Genes: CULC809_RS04740 [CULC809_00926]
   KEGG R03238

8. ATP:D-tagatose-6-phosphate 1-phosphotransferase, EC 2.7.1.11, 2.7.1.144, 2.7.1.145, 2.7.1.56
   H(+) + D-tagatose 1,6-bisphosphate + ADP <=> ATP + D-tagatofuranose 6-phosphate(2-)  (intracellular)
   Genes: CULC809_RS04740 [CULC809_00926]
   KEGG R03236

9. CTP:D-Tagatose 6-phosphate 1-phosphotransferase, EC 2.7.1.11
   2 H(+) + D-tagatose 1,6-bisphosphate + CDP <=> CTP(3-) + D-tagatofuranose 6-phosphate(2-)  (intracellular)
   Genes: CULC809_RS04740 [CULC809_00926]
   KEGG R03237

10. ITP:D-Tagatose 6-phosphate 1-phosphotransferase, EC 2.7.1.11
   2 H(+) + D-tagatose 1,6-bisphosphate + IDP <=> ITP(3-) + D-tagatofuranose 6-phosphate(2-)  (intracellular)
   Genes: CULC809_RS04740 [CULC809_00926]
   KEGG R03239

11. ATP:alpha-D-glucose 6-phosphotransferase, EC 2.7.1.1, 2.7.1.2
   H(+) + alpha-D-glucose 6-phosphate(2-) + ADP <=> ATP + alpha-D-glucose  (intracellular)
   Genes: CULC809_RS07780 [CULC809_01519] or CULC809_RS10980 [CULC809_02143] or ppgK [CULC809_01303]
   KEGG R01786

12. alpha-D-Glucose 6-phosphate phosphohydrolase, EC 3.1.3.9
   H2O + alpha-D-glucose 6-phosphate(2-) <=> phosphate + alpha-D-glucose  (intracellular)
   Genes: ppgK [CULC809_01303] or CULC809_RS07780 [CULC809_01519] or CULC809_RS10980 [CULC809_02143]
   KEGG R01788

13. Stachyose fructohydrolase, EC 3.2.1.26
   stachyose + H2O <=> beta-D-fructofuranose + manninotriose  (intracellular)
   Genes: CULC809_RS04265 [CULC809_00832]
   KEGG R03635, R06101

14. Raffinose fructohydrolase, EC 3.2.1.26
   H2O + raffinose <=> melibiose + beta-D-fructofuranose  (intracellular)
   Genes: CULC809_RS04265 [CULC809_00832]
   KEGG R02410, R06100

Genes: pgm, CULC809_RS07780, CULC809_RS10980, ppgK, CULC809_RS03650, CULC809_RS04740, CULC809_RS04265, galE, galT, galK, CULC809_RS08035

Subsystem: Galactose metabolism